One subsystem of Model Exported from COBRA Toolbox (hongzhonglu/yeast_GEM_multi_omics_analysis), a genome-scale metabolic model of Saccharomyces cerevisiae S288C: 181 reactions and 25 genes (part 2 of 2).

96. CL synthase (1-16:0, 2-16:1, 3-16:0, 4-16:1), mitochondrial membrane
   CDP-diacylglycerol (1-16:0, 2-16:1) + phosphatidylglycerol (1-16:0, 2-16:1) → 2 H+ + CMP + cardiolipin (1-16:0, 2-16:1, 3-16:0, 4-16:1)  (cytoplasm)
   Genes: CRD1 [YDL142C]
   Note: model.S(1588,1240) curated (PR #222)

97. CL (1-16:0, 2-16:1, 3-16:0, 4-16:1) phospholipase (3-position), mitochondrial membrane
   H2O + cardiolipin (1-16:0, 2-16:1, 3-16:0, 4-16:1) → H+ + palmitate + monolysocardiolipin (1-16:0, 2-16:1, 4-16:1)  (cytoplasm)
   Genes: CLD1 [YGR110W]

98. CL synthase (1-16:0, 2-16:1, 3-16:1, 4-16:1), mitochondrial membrane
   CDP-diacylglycerol (1-16:0, 2-16:1) + phosphatidylglycerol (1-16:1, 2-16:1) → 2 H+ + CMP + cardiolipin (1-16:0, 2-16:1, 3-16:1, 4-16:1)  (cytoplasm)
   Genes: CRD1 [YDL142C]
   Note: model.S(1588,1241) curated (PR #222)

99. CL synthase (1-16:0, 2-16:1, 3-18:0, 4-16:1), mitochondrial membrane
   CDP-diacylglycerol (1-16:0, 2-16:1) + phosphatidylglycerol (1-18:0, 2-16:1) → 2 H+ + CMP + cardiolipin (1-16:0, 2-16:1, 3-18:0, 4-16:1)  (cytoplasm)
   Genes: CRD1 [YDL142C]
   Note: model.S(1588,1242) curated (PR #222)

100. CL (1-16:0, 2-16:1, 3-18:0, 4-16:1) phospholipase (1-position), mitochondrial membrane
   H2O + cardiolipin (1-16:0, 2-16:1, 3-18:0, 4-16:1) → H+ + palmitate + monolysocardiolipin (2-16:1, 3-18:0, 4-16:1)  (cytoplasm)
   Genes: CLD1 [YGR110W]

101. CL synthase (1-16:0, 2-16:1, 3-18:1, 4-16:1), mitochondrial membrane
   CDP-diacylglycerol (1-16:0, 2-16:1) + phosphatidylglycerol (1-18:1, 2-16:1) → 2 H+ + CMP + cardiolipin (1-16:0, 2-16:1, 3-18:1, 4-16:1)  (cytoplasm)
   Genes: CRD1 [YDL142C]
   Note: model.S(1588,1243) curated (PR #222)

102. CL synthase (1-16:0, 2-16:1, 3-16:1, 4-18:1), mitochondrial membrane
   CDP-diacylglycerol (1-16:0, 2-16:1) + phosphatidylglycerol (1-16:1, 2-18:1) → 2 H+ + CMP + cardiolipin (1-16:0, 2-16:1, 3-16:1, 4-18:1)  (cytoplasm)
   Genes: CRD1 [YDL142C]
   Note: model.S(1588,1245) curated (PR #222)

103. CL synthase (1-16:1, 2-16:1, 3-16:0, 4-16:1), mitochondrial membrane
   CDP-diacylglycerol (1-16:1, 2-16:1) + phosphatidylglycerol (1-16:0, 2-16:1) → 2 H+ + CMP + cardiolipin (1-16:1, 2-16:1, 3-16:0, 4-16:1)  (cytoplasm)
   Genes: CRD1 [YDL142C]
   Note: model.S(1588,1246) curated (PR #222)

104. CL synthase (1-16:1, 2-16:1, 3-16:1, 4-16:1), mitochondrial membrane
   CDP-diacylglycerol (1-16:1, 2-16:1) + phosphatidylglycerol (1-16:1, 2-16:1) → 2 H+ + CMP + cardiolipin (1-16:1, 2-16:1, 3-16:1, 4-16:1)  (cytoplasm)
   Genes: CRD1 [YDL142C]
   Note: model.S(1588,1247) curated (PR #222)

105. MLCL (2-16:1, 3-16:1, 4-16:1):PC (1-16:0, 2-16:1) acyltransferase, mitochondrial membrane
   monolysocardiolipin (2-16:1, 3-16:1, 4-16:1) + phosphatidylcholine (1-16:0, 2-16:1) ⇌ cardiolipin (1-16:1, 2-16:1, 3-16:1, 4-16:1) + 1-acylglycerophosphocholine (16:0)  (cytoplasm)
   Genes: TAZ1 [YPR140W]

106. MLCL (1-16:1, 2-16:1, 4-16:1):PC (1-16:0, 2-16:1) acyltransferase, mitochondrial membrane
   monolysocardiolipin (1-16:1, 2-16:1, 4-16:1) + phosphatidylcholine (1-16:0, 2-16:1) ⇌ cardiolipin (1-16:1, 2-16:1, 3-16:1, 4-16:1) + 1-acylglycerophosphocholine (16:0)  (cytoplasm)
   Genes: TAZ1 [YPR140W]

107. MLCL (1-18:1, 2-16:1, 4-16:1):PC (1-16:0, 2-18:1) acyltransferase, mitochondrial membrane
   monolysocardiolipin (1-18:1, 2-16:1, 4-16:1) + phosphatidylcholine (1-16:0, 2-18:1) ⇌ cardiolipin (1-18:1, 2-16:1, 3-18:1, 4-16:1) + 1-acylglycerophosphocholine (16:0)  (cytoplasm)
   Genes: TAZ1 [YPR140W]

108. lysoPC acyltransferase (1-16:0, 2-16:1), mitochondrial membrane
   1-acylglycerophosphocholine (16:0) + palmitoleoyl-CoA(4-) → phosphatidylcholine (1-16:0, 2-16:1) + CoA  (cytoplasm)

109. lysoPC acyltransferase (1-16:0, 2-18:1), mitochondrial membrane
   1-acylglycerophosphocholine (16:0) + oleoyl-CoA → phosphatidylcholine (1-16:0, 2-18:1) + CoA  (cytoplasm)

110. CL synthase (1-16:1, 2-16:1, 3-18:0, 4-16:1), mitochondrial membrane
   CDP-diacylglycerol (1-16:1, 2-16:1) + phosphatidylglycerol (1-18:0, 2-16:1) → 2 H+ + CMP + cardiolipin (1-16:1, 2-16:1, 3-18:0, 4-16:1)  (cytoplasm)
   Genes: CRD1 [YDL142C]
   Note: model.S(1588,1248) curated (PR #222)

111. CL synthase (1-16:1, 2-16:1, 3-18:1, 4-16:1), mitochondrial membrane
   CDP-diacylglycerol (1-16:1, 2-16:1) + phosphatidylglycerol (1-18:1, 2-16:1) → 2 H+ + CMP + cardiolipin (1-16:1, 2-16:1, 3-18:1, 4-16:1)  (cytoplasm)
   Genes: CRD1 [YDL142C]
   Note: model.S(1588,1249) curated (PR #222)

112. CL synthase (1-16:1, 2-16:1, 3-16:1, 4-18:1), mitochondrial membrane
   CDP-diacylglycerol (1-16:1, 2-16:1) + phosphatidylglycerol (1-16:1, 2-18:1) → 2 H+ + CMP + cardiolipin (1-16:1, 2-16:1, 3-16:1, 4-18:1)  (cytoplasm)
   Genes: CRD1 [YDL142C]
   Note: model.S(1588,1251) curated (PR #222)

113. CL synthase (1-18:1, 2-16:1, 3-16:0, 4-16:1), mitochondrial membrane
   CDP-diacylglycerol (1-18:1, 2-16:1) + phosphatidylglycerol (1-16:0, 2-16:1) → 2 H+ + CMP + cardiolipin (1-18:1, 2-16:1, 3-16:0, 4-16:1)  (cytoplasm)
   Genes: CRD1 [YDL142C]
   Note: model.S(1588,1258) curated (PR #222)

114. CL synthase (1-18:1, 2-16:1, 3-16:1, 4-16:1), mitochondrial membrane
   CDP-diacylglycerol (1-18:1, 2-16:1) + phosphatidylglycerol (1-16:1, 2-16:1) → 2 H+ + CMP + cardiolipin (1-18:1, 2-16:1, 3-16:1, 4-16:1)  (cytoplasm)
   Genes: CRD1 [YDL142C]
   Note: model.S(1588,1259) curated (PR #222)

115. MLCL (2-16:1, 3-16:1, 4-16:1):PC (1-16:1, 2-18:1) acyltransferase, mitochondrial membrane
   monolysocardiolipin (2-16:1, 3-16:1, 4-16:1) + phosphatidylcholine (1-16:1, 2-18:1) ⇌ cardiolipin (1-18:1, 2-16:1, 3-16:1, 4-16:1) + 1-acylglycerophosphocholine (16:1)  (cytoplasm)
   Genes: TAZ1 [YPR140W]

116. lysoPC acyltransferase (1-16:1, 2-16:1), mitochondrial membrane
   1-acylglycerophosphocholine (16:1) + palmitoleoyl-CoA(4-) → phosphatidylcholine (1-16:1, 2-16:1) + CoA  (cytoplasm)

117. lysoPC acyltransferase (1-16:1, 2-18:1), mitochondrial membrane
   1-acylglycerophosphocholine (16:1) + oleoyl-CoA → phosphatidylcholine (1-16:1, 2-18:1) + CoA  (cytoplasm)

118. CL synthase (1-18:1, 2-16:1, 3-18:0, 4-16:1), mitochondrial membrane
   CDP-diacylglycerol (1-18:1, 2-16:1) + phosphatidylglycerol (1-18:0, 2-16:1) → 2 H+ + CMP + cardiolipin (1-18:1, 2-16:1, 3-18:0, 4-16:1)  (cytoplasm)
   Genes: CRD1 [YDL142C]
   Note: model.S(1588,1260) curated (PR #222)

119. CL synthase (1-18:1, 2-16:1, 3-18:1, 4-16:1), mitochondrial membrane
   CDP-diacylglycerol (1-18:1, 2-16:1) + phosphatidylglycerol (1-18:1, 2-16:1) → 2 H+ + CMP + cardiolipin (1-18:1, 2-16:1, 3-18:1, 4-16:1)  (cytoplasm)
   Genes: CRD1 [YDL142C]
   Note: model.S(1588,1261) curated (PR #222)

120. CL synthase (1-18:1, 2-16:1, 3-16:1, 4-18:1), mitochondrial membrane
   CDP-diacylglycerol (1-18:1, 2-16:1) + phosphatidylglycerol (1-16:1, 2-18:1) → 2 H+ + CMP + cardiolipin (1-18:1, 2-16:1, 3-16:1, 4-18:1)  (cytoplasm)
   Genes: CRD1 [YDL142C]
   Note: model.S(1588,1263) curated (PR #222)

121. CL synthase (1-16:0, 2-18:1, 3-16:0, 4-16:1), mitochondrial membrane
   CDP-diacylglycerol (1-16:0, 2-18:1) + phosphatidylglycerol (1-16:0, 2-16:1) → 2 H+ + CMP + cardiolipin (1-16:0, 2-18:1, 3-16:0, 4-16:1)  (cytoplasm)
   Genes: CRD1 [YDL142C]
   Note: model.S(1588,1264) curated (PR #222)

122. CL synthase (1-16:0, 2-18:1, 3-16:1, 4-16:1), mitochondrial membrane
   CDP-diacylglycerol (1-16:0, 2-18:1) + phosphatidylglycerol (1-16:1, 2-16:1) → 2 H+ + CMP + cardiolipin (1-16:0, 2-18:1, 3-16:1, 4-16:1)  (cytoplasm)
   Genes: CRD1 [YDL142C]
   Note: model.S(1588,1265) curated (PR #222)

123. CL synthase (1-16:0, 2-18:1, 3-18:0, 4-16:1), mitochondrial membrane
   CDP-diacylglycerol (1-16:0, 2-18:1) + phosphatidylglycerol (1-18:0, 2-16:1) → 2 H+ + CMP + cardiolipin (1-16:0, 2-18:1, 3-18:0, 4-16:1)  (cytoplasm)
   Genes: CRD1 [YDL142C]
   Note: model.S(1588,1266) curated (PR #222)

124. CL synthase (1-16:0, 2-18:1, 3-18:1, 4-16:1), mitochondrial membrane
   CDP-diacylglycerol (1-16:0, 2-18:1) + phosphatidylglycerol (1-18:1, 2-16:1) → 2 H+ + CMP + cardiolipin (1-16:0, 2-18:1, 3-18:1, 4-16:1)  (cytoplasm)
   Genes: CRD1 [YDL142C]
   Note: model.S(1588,1267) curated (PR #222)

125. CL synthase (1-16:0, 2-18:1, 3-16:1, 4-18:1), mitochondrial membrane
   CDP-diacylglycerol (1-16:0, 2-18:1) + phosphatidylglycerol (1-16:1, 2-18:1) → 2 H+ + CMP + cardiolipin (1-16:0, 2-18:1, 3-16:1, 4-18:1)  (cytoplasm)
   Genes: CRD1 [YDL142C]
   Note: model.S(1588,1269) curated (PR #222)

126. CL synthase (1-16:1, 2-18:1, 3-16:0, 4-16:1), mitochondrial membrane
   CDP-diacylglycerol (1-16:1, 2-18:1) + phosphatidylglycerol (1-16:0, 2-16:1) → 2 H+ + CMP + cardiolipin (1-16:1, 2-18:1, 3-16:0, 4-16:1)  (cytoplasm)
   Genes: CRD1 [YDL142C]
   Note: model.S(1588,1270) curated (PR #222)

127. CL synthase (1-16:1, 2-18:1, 3-16:1, 4-16:1), mitochondrial membrane
   CDP-diacylglycerol (1-16:1, 2-18:1) + phosphatidylglycerol (1-16:1, 2-16:1) → 2 H+ + CMP + cardiolipin (1-16:1, 2-18:1, 3-16:1, 4-16:1)  (cytoplasm)
   Genes: CRD1 [YDL142C]
   Note: model.S(1588,1271) curated (PR #222)

128. CL synthase (1-16:1, 2-18:1, 3-18:0, 4-16:1), mitochondrial membrane
   CDP-diacylglycerol (1-16:1, 2-18:1) + phosphatidylglycerol (1-18:0, 2-16:1) → 2 H+ + CMP + cardiolipin (1-16:1, 2-18:1, 3-18:0, 4-16:1)  (cytoplasm)
   Genes: CRD1 [YDL142C]
   Note: model.S(1588,1272) curated (PR #222)

129. CL synthase (1-16:1, 2-18:1, 3-18:1, 4-16:1), mitochondrial membrane
   CDP-diacylglycerol (1-16:1, 2-18:1) + phosphatidylglycerol (1-18:1, 2-16:1) → 2 H+ + CMP + cardiolipin (1-16:1, 2-18:1, 3-18:1, 4-16:1)  (cytoplasm)
   Genes: CRD1 [YDL142C]
   Note: model.S(1588,1273) curated (PR #222)

130. CL synthase (1-16:1, 2-18:1, 3-16:1, 4-18:1), mitochondrial membrane
   CDP-diacylglycerol (1-16:1, 2-18:1) + phosphatidylglycerol (1-16:1, 2-18:1) → 2 H+ + CMP + cardiolipin (1-16:1, 2-18:1, 3-16:1, 4-18:1)  (cytoplasm)
   Genes: CRD1 [YDL142C]
   Note: model.S(1588,1275) curated (PR #222)

131. PC phospholipase B (1-16:0, 2-16:1), cell envelope
   phosphatidylcholine (1-16:0, 2-16:1) + H2O → H+ + 1-acylglycerophosphocholine (16:0) + palmitoleate  (cytoplasm)
   Genes: PLB1 [YMR008C]

132. LPC phospholipase B (16:0), cell envelope
   H2O + 1-acylglycerophosphocholine (16:0) → H+ + sn-glycero-3-phosphocholine + palmitate  (cytoplasm)
   Genes: PLB1 [YMR008C]

133. PC phospholipase B (1-16:1, 2-16:1), cell envelope
   H2O + phosphatidylcholine (1-16:1, 2-16:1) → H+ + palmitoleate + 1-acylglycerophosphocholine (16:1)  (cytoplasm)
   Genes: PLB1 [YMR008C]

134. LPC phospholipase B (16:1), cell envelope
   H2O + 1-acylglycerophosphocholine (16:1) → H+ + sn-glycero-3-phosphocholine + palmitoleate  (cytoplasm)
   Genes: PLB1 [YMR008C]

135. PC phospholipase B (1-18:0, 2-16:1), cell envelope
   H2O + phosphatidylcholine (1-18:0, 2-16:1) → H+ + palmitoleate + 1-acylglycerophosphocholine (18:0)  (cytoplasm)
   Genes: PLB1 [YMR008C]

136. LPC phospholipase B (18:0), cell envelope
   H2O + 1-acylglycerophosphocholine (18:0) → H+ + sn-glycero-3-phosphocholine + stearate  (cytoplasm)
   Genes: PLB1 [YMR008C]

137. PC phospholipase B (1-18:1, 2-16:1), cell envelope
   H2O + phosphatidylcholine (1-18:1, 2-16:1) → H+ + palmitoleate + 1-acylglycerophosphocholine (18:1)  (cytoplasm)
   Genes: PLB1 [YMR008C]

138. LPC phospholipase B (18:1), cell envelope
   H2O + 1-acylglycerophosphocholine (18:1) → H+ + sn-glycero-3-phosphocholine + oleate  (cytoplasm)
   Genes: PLB1 [YMR008C]

139. PC phospholipase B (1-16:0, 2-18:1), cell envelope
   H2O + phosphatidylcholine (1-16:0, 2-18:1) → H+ + 1-acylglycerophosphocholine (16:0) + oleate  (cytoplasm)
   Genes: PLB1 [YMR008C]

140. PC phospholipase B (1-16:1, 2-18:1), cell envelope
   H2O + phosphatidylcholine (1-16:1, 2-18:1) → H+ + 1-acylglycerophosphocholine (16:1) + oleate  (cytoplasm)
   Genes: PLB1 [YMR008C]

141. PC phospholipase B (1-18:0, 2-18:1), cell envelope
   H2O + phosphatidylcholine (1-18:0, 2-18:1) → H+ + 1-acylglycerophosphocholine (18:0) + oleate  (cytoplasm)
   Genes: PLB1 [YMR008C]

142. PC phospholipase B (1-18:1, 2-18:1), cell envelope
   H2O + phosphatidylcholine (1-18:1, 2-18:1) → H+ + 1-acylglycerophosphocholine (18:1) + oleate  (cytoplasm)
   Genes: PLB1 [YMR008C]

143. PE phospholipase B (1-16:0, 2-16:1), cell envelope
   H2O + phosphatidylethanolamine (1-16:0, 2-16:1) → H+ + palmitoleate + 1-acylglycerophosphoethanolamine (16:0)  (cytoplasm)
   Genes: PLB2 [YMR006C] or PLB1 [YMR008C]

144. LPE phospholipase B (16:0), cell envelope
   H2O + 1-acylglycerophosphoethanolamine (16:0) → H+ + palmitate + sn-glycero-3-phosphoethanolamine  (cytoplasm)
   Genes: PLB2 [YMR006C] or PLB1 [YMR008C]

145. PE phospholipase B (1-16:1, 2-16:1), cell envelope
   H2O + phosphatidylethanolamine (1-16:1, 2-16:1) → H+ + palmitoleate + 1-acylglycerophosphoethanolamine (16:1)  (cytoplasm)
   Genes: PLB2 [YMR006C] or PLB1 [YMR008C]

146. LPE phospholipase B (16:1), cell envelope
   H2O + 1-acylglycerophosphoethanolamine (16:1) → H+ + palmitoleate + sn-glycero-3-phosphoethanolamine  (cytoplasm)
   Genes: PLB2 [YMR006C] or PLB1 [YMR008C]

147. PE phospholipase B (1-18:0, 2-16:1), cell envelope
   H2O + phosphatidylethanolamine (1-18:0, 2-16:1) → H+ + palmitoleate + 1-acylglycerophosphoethanolamine (18:0)  (cytoplasm)
   Genes: PLB2 [YMR006C] or PLB1 [YMR008C]

148. LPE phospholipase B (18:0), cell envelope
   H2O + 1-acylglycerophosphoethanolamine (18:0) → H+ + stearate + sn-glycero-3-phosphoethanolamine  (cytoplasm)
   Genes: PLB2 [YMR006C] or PLB1 [YMR008C]

149. PE phospholipase B (1-18:1, 2-16:1), cell envelope
   H2O + phosphatidylethanolamine (1-18:1, 2-16:1) → H+ + palmitoleate + 1-acylglycerophosphoethanolamine (18:1)  (cytoplasm)
   Genes: PLB2 [YMR006C] or PLB1 [YMR008C]

150. LPE phospholipase B (18:1), cell envelope
   H2O + 1-acylglycerophosphoethanolamine (18:1) → H+ + oleate + sn-glycero-3-phosphoethanolamine  (cytoplasm)
   Genes: PLB2 [YMR006C] or PLB1 [YMR008C]

151. PE phospholipase B (1-16:0, 2-18:1), cell envelope
   H2O + phosphatidylethanolamine (1-16:0, 2-18:1) → H+ + oleate + 1-acylglycerophosphoethanolamine (16:0)  (cytoplasm)
   Genes: PLB2 [YMR006C] or PLB1 [YMR008C]

152. PE phospholipase B (1-16:1, 2-18:1), cell envelope
   H2O + phosphatidylethanolamine (1-16:1, 2-18:1) → H+ + oleate + 1-acylglycerophosphoethanolamine (16:1)  (cytoplasm)
   Genes: PLB2 [YMR006C] or PLB1 [YMR008C]

153. PE phospholipase B (1-18:0, 2-18:1), cell envelope
   H2O + phosphatidylethanolamine (1-18:0, 2-18:1) → H+ + oleate + 1-acylglycerophosphoethanolamine (18:0)  (cytoplasm)
   Genes: PLB2 [YMR006C] or PLB1 [YMR008C]

154. PE phospholipase B (1-18:1, 2-18:1), cell envelope
   H2O + phosphatidylethanolamine (1-18:1, 2-18:1) → H+ + oleate + 1-acylglycerophosphoethanolamine (18:1)  (cytoplasm)
   Genes: PLB2 [YMR006C] or PLB1 [YMR008C]

155. PI phospholipase B (1-18:1, 2-16:1), cell envelope
   1-phosphatidyl-1D-myo-inositol (1-18:1, 2-16:1) + H2O → H+ + palmitoleate + 1-acylglycerophosphoinositol (18:1)  (cytoplasm)
   Genes: PLB3 [YOL011W]

156. PI phospholipase B (1-16:0, 2-18:1), cell envelope
   1-phosphatidyl-1D-myo-inositol (1-16:0, 2-18:1) + H2O → H+ + oleate + 1-acylglycerophosphoinositol (16:0)  (cytoplasm)
   Genes: PLB3 [YOL011W]

157. PI phospholipase B (1-16:1, 2-18:1), cell envelope
   1-phosphatidyl-1D-myo-inositol (1-16:1, 2-18:1) + H2O → H+ + oleate + 1-acylglycerophosphoinositol (16:1)  (cytoplasm)
   Genes: PLB3 [YOL011W]

158. LPI phospholipase B (16:1), cell envelope
   H2O + 1-acylglycerophosphoinositol (16:1) → 2 H+ + palmitoleate + 1-(sn-glycero-3-phospho)-1D-myo-inositol  (cytoplasm)
   Genes: PLB3 [YOL011W]
   Note: model.S(600,1753) curated (PR #222)

159. PG phospholipase C (1-16:0, 2-16:1), mitochondrial membrane
   H2O + phosphatidylglycerol (1-16:0, 2-16:1) → 2 H+ + glycerol 3-phosphate + diglyceride (1-16:0, 2-16:1)  (cytoplasm)
   Genes: PGC1 [YPL206C]
   Note: model.S(1588,1772) curated (PR #222)

160. phosphatidylglycerolphosphate synthase (1-16:0, 2-16:1), mitochondrial membrane
   CDP-diacylglycerol (1-16:0, 2-16:1) + glycerol 3-phosphate → CMP + 3-(3-sn-phosphatidyl)-sn-glycerol 1-phosphate (1-16:0, 2-16:1)  (cytoplasm)
   Genes: PGS1 [YCL004W]
   Note: model.S(1588,1228) curated (PR #222)

161. phosphatidylglycerolphosphate synthase (1-16:1, 2-16:1), mitochondrial membrane
   CDP-diacylglycerol (1-16:1, 2-16:1) + glycerol 3-phosphate → CMP + 3-(3-sn-phosphatidyl)-sn-glycerol 1-phosphate (1-16:1, 2-16:1)  (cytoplasm)
   Genes: PGS1 [YCL004W]
   Note: model.S(1588,1229) curated (PR #222)

162. phosphatidylglycerolphosphate synthase (1-18:1, 2-16:1), mitochondrial membrane
   CDP-diacylglycerol (1-18:1, 2-16:1) + glycerol 3-phosphate → CMP + 3-(3-sn-phosphatidyl)-sn-glycerol 1-phosphate (1-18:1, 2-16:1)  (cytoplasm)
   Genes: PGS1 [YCL004W]
   Note: model.S(1588,1231) curated (PR #222)

163. phosphatidylglycerolphosphate synthase (1-16:0, 2-18:1), mitochondrial membrane
   CDP-diacylglycerol (1-16:0, 2-18:1) + glycerol 3-phosphate → CMP + 3-(3-sn-phosphatidyl)-sn-glycerol 1-phosphate (1-16:0, 2-18:1)  (cytoplasm)
   Genes: PGS1 [YCL004W]
   Note: model.S(1588,1232) curated (PR #222)

164. PGP phosphatase (1-16:0, 2-18:1), mitochondrial membrane
   3-(3-sn-phosphatidyl)-sn-glycerol 1-phosphate (1-16:0, 2-18:1) + H2O → 2 H+ + phosphate + phosphatidylglycerol (1-16:0, 2-18:1)  (cytoplasm)
   Genes: GEP4 [YHR100C]
   Note: model.S(1588,1238) curated (PR #222)

165. CL synthase (1-16:0, 2-16:1, 3-16:0, 4-18:1), mitochondrial membrane
   CDP-diacylglycerol (1-16:0, 2-16:1) + phosphatidylglycerol (1-16:0, 2-18:1) → 2 H+ + CMP + cardiolipin (1-16:0, 2-16:1, 3-16:0, 4-18:1)  (cytoplasm)
   Genes: CRD1 [YDL142C]
   Note: model.S(1588,1244) curated (PR #222)

166. CL synthase (1-16:1, 2-16:1, 3-16:0, 4-18:1), mitochondrial membrane
   CDP-diacylglycerol (1-16:1, 2-16:1) + phosphatidylglycerol (1-16:0, 2-18:1) → 2 H+ + CMP + cardiolipin (1-16:1, 2-16:1, 3-16:0, 4-18:1)  (cytoplasm)
   Genes: CRD1 [YDL142C]
   Note: model.S(1588,1250) curated (PR #222)

167. CL synthase (1-18:1, 2-16:1, 3-16:0, 4-18:1), mitochondrial membrane
   CDP-diacylglycerol (1-18:1, 2-16:1) + phosphatidylglycerol (1-16:0, 2-18:1) → 2 H+ + CMP + cardiolipin (1-18:1, 2-16:1, 3-16:0, 4-18:1)  (cytoplasm)
   Genes: CRD1 [YDL142C]
   Note: model.S(1588,1262) curated (PR #222)

168. MLCL (2-16:1, 3-16:0, 4-18:1):PC (1-18:0, 2-18:1) acyltransferase, mitochondrial membrane
   monolysocardiolipin (2-16:1, 3-16:0, 4-18:1) + phosphatidylcholine (1-18:0, 2-18:1) ⇌ cardiolipin (1-18:1, 2-16:1, 3-16:0, 4-18:1) + 1-acylglycerophosphocholine (18:0)  (cytoplasm)
   Genes: TAZ1 [YPR140W]

169. lysoPC acyltransferase (1-18:0, 2-16:1), mitochondrial membrane
   1-acylglycerophosphocholine (18:0) + palmitoleoyl-CoA(4-) → phosphatidylcholine (1-18:0, 2-16:1) + CoA  (cytoplasm)

170. lysoPC acyltransferase (1-18:0, 2-18:1), mitochondrial membrane
   1-acylglycerophosphocholine (18:0) + oleoyl-CoA → phosphatidylcholine (1-18:0, 2-18:1) + CoA  (cytoplasm)

171. CL synthase (1-16:0, 2-18:1, 3-16:0, 4-18:1), mitochondrial membrane
   CDP-diacylglycerol (1-16:0, 2-18:1) + phosphatidylglycerol (1-16:0, 2-18:1) → 2 H+ + CMP + cardiolipin (1-16:0, 2-18:1, 3-16:0, 4-18:1)  (cytoplasm)
   Genes: CRD1 [YDL142C]
   Note: model.S(1588,1268) curated (PR #222)

172. CL synthase (1-16:1, 2-18:1, 3-16:0, 4-18:1), mitochondrial membrane
   CDP-diacylglycerol (1-16:1, 2-18:1) + phosphatidylglycerol (1-16:0, 2-18:1) → 2 H+ + CMP + cardiolipin (1-16:1, 2-18:1, 3-16:0, 4-18:1)  (cytoplasm)
   Genes: CRD1 [YDL142C]
   Note: model.S(1588,1274) curated (PR #222)

173. PG phospholipase C (1-16:0, 2-18:1), mitochondrial membrane
   H2O + phosphatidylglycerol (1-16:0, 2-18:1) → 2 H+ + glycerol 3-phosphate + diglyceride (1-16:0, 2-18:1)  (cytoplasm)
   Genes: PGC1 [YPL206C]
   Note: model.S(1588,1776) curated (PR #222)

174. phosphatidylglycerolphosphate synthase (1-16:1, 2-18:1), mitochondrial membrane
   CDP-diacylglycerol (1-16:1, 2-18:1) + glycerol 3-phosphate → CMP + 3-(3-sn-phosphatidyl)-sn-glycerol 1-phosphate (1-16:1, 2-18:1)  (cytoplasm)
   Genes: PGS1 [YCL004W]
   Note: model.S(1588,1233) curated (PR #222)

175. PG phospholipase C (1-16:1, 2-16:1), mitochondrial membrane
   H2O + phosphatidylglycerol (1-16:1, 2-16:1) → 2 H+ + glycerol 3-phosphate + diglyceride (1-16:1, 2-16:1)  (cytoplasm)
   Genes: PGC1 [YPL206C]
   Note: model.S(1588,1773) curated (PR #222)

176. PG phospholipase C (1-18:0, 2-16:1), mitochondrial membrane
   H2O + phosphatidylglycerol (1-18:0, 2-16:1) → 2 H+ + glycerol 3-phosphate + diglyceride (1-18:0, 2-16:1)  (cytoplasm)
   Genes: PGC1 [YPL206C]
   Note: model.S(1588,1774) curated (PR #222)

177. PG phospholipase C (1-18:1, 2-16:1), mitochondrial membrane
   H2O + phosphatidylglycerol (1-18:1, 2-16:1) → 2 H+ + glycerol 3-phosphate + diglyceride (1-18:1, 2-16:1)  (cytoplasm)
   Genes: PGC1 [YPL206C]
   Note: model.S(1588,1775) curated (PR #222)

178. PG phospholipase C (1-16:1, 2-18:1), mitochondrial membrane
   H2O + phosphatidylglycerol (1-16:1, 2-18:1) → 2 H+ + glycerol 3-phosphate + diglyceride (1-16:1, 2-18:1)  (cytoplasm)
   Genes: PGC1 [YPL206C]
   Note: model.S(1588,1777) curated (PR #222)

179. PC phospholipase D (1-18:1, 2-16:1), cell envelope
   H+ + H2O + phosphatidylcholine (1-18:1, 2-16:1) → choline + phosphatidate (1-18:1, 2-16:1)  (cytoplasm)
   Genes: SPO14 [YKR031C]
   Note: model.S(600,1781) curated (PR #222)

180. PC phospholipase D (1-16:1, 2-18:1), cell envelope
   H+ + H2O + phosphatidylcholine (1-16:1, 2-18:1) → choline + phosphatidate (1-16:1, 2-18:1)  (cytoplasm)
   Genes: SPO14 [YKR031C]
   Note: model.S(600,1783) curated (PR #222)

181. Putative esterase YMR210W (EC 3.1.1.-)
   H2O + 1-oleoyl-sn-glycerol → glycerol + H+ + oleate  (cytoplasm)
   Genes: MGL2 [YMR210W]
   Note: added after new annotation (PR #142)

Subsystem: Glycerophospholipid metabolism